A KEGG organism pathway
Organism: Weissella paramesenteroides (Prokaryotes > Bacteria > Bacilli > Weissella)
Genes are placed on KEGG's reference pathway by orthology. The organism may not use every step.

## Reactions
Pyruvate => (S)-2-Acetolactate. (S)-2-Acetolactate + CO2 <=> 2 Pyruvate (R00226, EC 2.2.1.6). Catalysed by acetolactate synthase I/II/III large subunit: alsS (CO680_00825).
3-Methyl-2-oxobutanoic acid <=> L-Valine. L-Valine + 2-Oxoglutarate <=> 3-Methyl-2-oxobutanoic acid + L-Glutamate (R01214, EC 2.6.1.42). Catalysed by branched-chain amino acid aminotransferase: CO680_07780.
2-Oxobutanoate => (S)-2-Aceto-2-hydroxybutanoate. Pyruvate + 2-Oxobutanoate <=> (S)-2-Aceto-2-hydroxybutanoate + CO2 (R08648, EC 2.2.1.6). Catalysed by acetolactate synthase I/II/III large subunit: alsS.
(S)-3-Methyl-2-oxopentanoic acid <=> L-Isoleucine. L-Isoleucine + 2-Oxoglutarate <=> (S)-3-Methyl-2-oxopentanoic acid + L-Glutamate (R02199, EC 2.6.1.42). Catalysed by branched-chain amino acid aminotransferase: CO680_07780.
L-Aspartate => 4-Phospho-L-aspartate. ATP + L-Aspartate <=> ADP + 4-Phospho-L-aspartate (R00480, EC 2.7.2.4). Catalysed by aspartate kinase: CO680_05200.
4-Phospho-L-aspartate => L-Aspartate 4-semialdehyde. L-Aspartate 4-semialdehyde + Orthophosphate + NADP+ <=> 4-Phospho-L-aspartate + NADPH + H+ (R02291, EC 1.2.1.11). Catalysed by aspartate-semialdehyde dehydrogenase: CO680_05160.
2-Oxoglutarate => Succinyl-CoA. 2-Oxoglutarate + CoA + NAD+ <=> Succinyl-CoA + CO2 + NADH + H+ (R08549, EC 1.2.1.105). Catalysed by dihydrolipoyl dehydrogenase: lpdA (CO680_03120).
2-Oxoadipate => Glutaryl-CoA. 2-Oxoadipate + CoA + NAD+ <=> Glutaryl-CoA + CO2 + NADH + H+ (R01933, EC 1.2.1.-). Catalysed by dihydrolipoyl dehydrogenase: lpdA.
Pyruvate => Acetyl-CoA. Pyruvate + CoA + NAD+ <=> Acetyl-CoA + CO2 + NADH + H+ (R00209, EC 1.2.1.104). Catalysed by pyruvate dehydrogenase E1 component subunit alpha: CO680_03105; pyruvate dehydrogenase E1 component subunit beta: CO680_03110; dihydrolipoyl dehydrogenase: lpdA; pyruvate dehydrogenase E2 component (dihydrolipoyllysine-residue acetyltransferase): CO680_03115.
(S)-2-Acetolactate => (R)-Acetoin. (S)-2-Acetolactate <=> (R)-Acetoin + CO2 (R02948, EC 4.1.1.5). Catalysed by acetolactate decarboxylase: budA (CO680_00830), budA (CO680_02445).
3-Methyl-2-oxobutanoic acid => 2-Methylpropanoyl-CoA. 3-Methyl-2-oxobutanoic acid + CoA + NAD+ <=> 2-Methylpropanoyl-CoA + CO2 + NADH + H+ (R01210, EC 1.2.1.25). Catalysed by dihydrolipoyl dehydrogenase: lpdA.
2-Oxobutanoate <=> (S)-2-Aminobutanoate. (S)-2-Aminobutanoate + 2-Oxoglutarate <=> 2-Oxobutanoate + L-Glutamate (R10991, EC 2.6.1.42). Catalysed by branched-chain amino acid aminotransferase: CO680_07780.
(S)-3-Methyl-2-oxopentanoic acid => (S)-2-Methylbutanoyl-CoA. (S)-3-Methyl-2-oxopentanoic acid + CoA + NAD+ <=> (S)-2-Methylbutanoyl-CoA + CO2 + NADH + H+ (R03171, EC 1.2.1.25). Catalysed by dihydrolipoyl dehydrogenase: lpdA.
4-Methyl-2-oxopentanoate <=> L-Leucine. L-Leucine + 2-Oxoglutarate <=> 4-Methyl-2-oxopentanoate + L-Glutamate (R01090, EC 2.6.1.42). Catalysed by branched-chain amino acid aminotransferase: CO680_07780.
4-Methyl-2-oxopentanoate => 3-Methylbutanoyl-CoA. 4-Methyl-2-oxopentanoate + CoA + NAD+ <=> 3-Methylbutanoyl-CoA + CO2 + NADH + H+ (R01651, EC 1.2.1.25). Catalysed by dihydrolipoyl dehydrogenase: lpdA.
Links 2-Oxo-5-methylthiopentanoic acid and Homomethionine. 2-Oxo-5-methylthiopentanoic acid + L-Amino acid <=> Homomethionine + 2-Oxo acid (R08622, EC 2.6.1.-). Catalysed by branched-chain amino acid aminotransferase: CO680_07780.
Links 2-Oxo-6-methylthiohexanoic acid and Dihomomethionine. 2-Oxo-6-methylthiohexanoic acid + L-Amino acid <=> Dihomomethionine + 2-Oxo acid (R08626, EC 2.6.1.-). Catalysed by branched-chain amino acid aminotransferase: CO680_07780.

Name of this pathway: 2-Oxocarboxylic acid metabolism - Weissella paramesenteroides
KEGG pathway wpa01210
Class: Pathway map

2-Oxocarboxylic acids, also called 2-oxo acids and alpha-keto acids, are the most elementary set of metabolites that includes pyruvate (2-oxopropanoate), 2-oxobutanoate, oxaloacetate (2-oxosuccinate) and 2-oxoglutarate. This diagram illustrates the architecture of chain extension and modification reaction modules for 2-oxocarboxylic acids. The chain extension module RM001 is a tricarboxylic pathway where acetyl-CoA derived carbon is used to extend the chain length by one. The chain modification modules RM002 (including RM032) and RM033, together with a reductive amination step (RC00006 or RC00036), generate basic and branched-chain amino acids, respectively. The modification module RM030 is used in the biosynthesis of glucosinolates, a class of plant secondary metabolites, for conversion to oxime followed by addition of thio-glucose moiety. Furthermore, the chain extension from 2-oxoadipate to 2-oxosuberate is followed by coenzyme B biosynthesis in methonogenic archaea.

## Modules complete in this genome
Pyruvate oxidation, pyruvate => acetyl-CoA (M00307)

## Related pathways
Citrate cycle (TCA cycle); Arginine biosynthesis; Alanine, aspartate and glutamate metabolism; Glycine, serine and threonine metabolism; Cysteine and methionine metabolism; Valine, leucine and isoleucine biosynthesis; Lysine biosynthesis; Lysine degradation; Pyruvate metabolism; Propanoate metabolism; Methane metabolism
